Biosynthesis of cofactors - Kosakonia calanthes (part 1 of 2)
KEGG pathway kca01240
Organism: Kosakonia calanthes (Prokaryotes > Bacteria > Enterobacteria > Kosakonia)
Derived from the reference map by orthology, which does not show that the pathway is active here.
Only part of this genome's gene assignments is listed here.
Class: Pathway map

Heme biosynthesis, plants and bacteria, glutamate => heme (module M00121, complete in this genome)
(1) L-Glutamate => L-Glutamyl-tRNA(Glu). tRNA(Glu) + L-Glutamate + ATP <=> L-Glutamyl-tRNA(Glu) + Diphosphate + AMP (R05578, EC 6.1.1.17). Catalysed by glutamyl-tRNA synthetase: gltX (AAEY27_06750).
(2) L-Glutamyl-tRNA(Glu) => (S)-4-Amino-5-oxopentanoate. L-Glutamyl-tRNA(Glu) + NADPH + H+ <=> (S)-4-Amino-5-oxopentanoate + tRNA(Glu) + NADP+ (R04109, EC 1.2.1.70). Catalysed by glutamyl-tRNA reductase: hemA (AAEY27_10420).
(3) (S)-4-Amino-5-oxopentanoate => 5-Aminolevulinate. 5-Aminolevulinate <=> (S)-4-Amino-5-oxopentanoate (R02272, EC 5.4.3.8). Catalysed by glutamate-1-semialdehyde 2,1-aminomutase: hemL (AAEY27_17975).
(4) 5-Aminolevulinate => Porphobilinogen. 2 5-Aminolevulinate <=> Porphobilinogen + 2 H2O (R00036, EC 4.2.1.24). Catalysed by porphobilinogen synthase: hemB (AAEY27_17110).
(5) Porphobilinogen => Hydroxymethylbilane. 4 Porphobilinogen + H2O <=> Hydroxymethylbilane + 4 Ammonia (R00084, EC 2.5.1.61). Catalysed by hydroxymethylbilane synthase: hemC (AAEY27_21260).
(6) Hydroxymethylbilane => Uroporphyrinogen III. Hydroxymethylbilane <=> Uroporphyrinogen III + H2O (R03165, EC 4.2.1.75). Catalysed by uroporphyrinogen-III synthase: hemD (AAEY27_21265).
(7) Uroporphyrinogen III => Coproporphyrinogen III. Uroporphyrinogen III <=> Coproporphyrinogen III + 4 CO2 (R03197, EC 4.1.1.37). Catalysed by uroporphyrinogen decarboxylase: hemE (AAEY27_20890).
(8) Coproporphyrinogen III => Protoporphyrinogen IX. Coproporphyrinogen III + Oxygen <=> Protoporphyrinogen IX + 2 CO2 + 2 H2O (R03220, EC 1.3.3.3). Catalysed by coproporphyrinogen III oxidase: hemF (AAEY27_06615). Alternatively: Coproporphyrinogen III + 2 S-Adenosyl-L-methionine <=> Protoporphyrinogen IX + 2 CO2 + 2 L-Methionine + 2 5'-Deoxyadenosine (R06895, EC 1.3.98.3). Catalysed by oxygen-independent coproporphyrinogen III oxidase: hemN (AAEY27_21945).
(9) Protoporphyrinogen IX => Protoporphyrin. Protoporphyrinogen IX + 3 Quinone <=> Protoporphyrin + 3 Hydroquinone (R09489, EC 1.3.5.3). Catalysed by menaquinone-dependent protoporphyrinogen oxidase: hemG (AAEY27_21055).
(10) Protoporphyrin => Heme. Protoporphyrin + Fe2+ <=> Heme + 2 H+ (R00310, EC 4.98.1.1). Catalysed by protoporphyrin/coproporphyrin ferrochelatase: hemH (AAEY27_16385).

Menaquinone biosynthesis, chorismate (+ polyprenyl-PP) => menaquinol (module M00116, complete in this genome)
(1) Chorismate <=> Isochorismate (R01717, EC 5.4.4.2). Catalysed by menaquinone-specific isochorismate synthase: menF (AAEY27_07455).
(2) Isochorismate => 2-Succinyl-5-enolpyruvyl-6-hydroxy-3-cyclohexene-1-carboxylate. Isochorismate + 2-Oxoglutarate <=> 2-Succinyl-5-enolpyruvyl-6-hydroxy-3-cyclohexene-1-carboxylate + CO2 (R08165, EC 2.2.1.9). Catalysed by 2-succinyl-5-enolpyruvyl-6-hydroxy-3-cyclohexene-1-carboxylate synthase: menD (AAEY27_07460).
(3) 2-Succinyl-5-enolpyruvyl-6-hydroxy-3-cyclohexene-1-carboxylate => (1R,6R)-6-Hydroxy-2-succinylcyclohexa-2,4-diene-1-carboxylate. 2-Succinyl-5-enolpyruvyl-6-hydroxy-3-cyclohexene-1-carboxylate <=> (1R,6R)-6-Hydroxy-2-succinylcyclohexa-2,4-diene-1-carboxylate + Pyruvate (R08166, EC 4.2.99.20). Catalysed by 2-succinyl-6-hydroxy-2,4-cyclohexadiene-1-carboxylate synthase: menH (AAEY27_07465).
(4) (1R,6R)-6-Hydroxy-2-succinylcyclohexa-2,4-diene-1-carboxylate => 2-Succinylbenzoate. 2-Succinylbenzoate + H2O <=> (1R,6R)-6-Hydroxy-2-succinylcyclohexa-2,4-diene-1-carboxylate (R04031, EC 4.2.1.113). Catalysed by o-succinylbenzoate synthase: menC (AAEY27_07475).
(5) 2-Succinylbenzoate => 2-Succinylbenzoyl-CoA. ATP + 2-Succinylbenzoate + CoA <=> AMP + Diphosphate + 2-Succinylbenzoyl-CoA (R04030, EC 6.2.1.26). Catalysed by o-succinylbenzoate---CoA ligase: menE (AAEY27_07480).
(6) 2-Succinylbenzoyl-CoA => 1,4-Dihydroxy-2-naphthoyl-CoA. 2-Succinylbenzoyl-CoA <=> 1,4-Dihydroxy-2-naphthoyl-CoA + H2O (R07263, EC 4.1.3.36). Catalysed by naphthoate synthase: menB (AAEY27_07470).
(7) 1,4-Dihydroxy-2-naphthoyl-CoA => 1,4-Dihydroxy-2-naphthoate. 1,4-Dihydroxy-2-naphthoyl-CoA + H2O <=> 1,4-Dihydroxy-2-naphthoate + CoA (R07262, EC 3.1.2.28). Catalysed by 1,4-dihydroxy-2-naphthoyl-CoA hydrolase: menI (AAEY27_12590).
(8) 1,4-Dihydroxy-2-naphthoate + all-trans-Polyprenyl diphosphate => Demethylmenaquinol. all-trans-Polyprenyl diphosphate + 1,4-Dihydroxy-2-naphthoate <=> Demethylmenaquinol + Diphosphate + CO2 (R10757, EC 2.5.1.74). Catalysed by 1,4-dihydroxy-2-naphthoate polyprenyltransferase: menA (AAEY27_21645).
(9) Demethylmenaquinol => Menaquinol. Demethylmenaquinol + S-Adenosyl-L-methionine <=> Menaquinol + S-Adenosyl-L-homocysteine (R09736, EC 2.1.1.163). Catalysed by demethylmenaquinone methyltransferase / 2-methoxy-6-polyprenyl-1,4-benzoquinol methylase: ubiE (AAEY27_21130).

Ubiquinone biosynthesis, prokaryotes, chorismate (+ polyprenyl-PP) => ubiquinol (module M00117, complete in this genome)
(1) Chorismate <=> 4-Hydroxybenzoate. 4-Hydroxybenzoate + Pyruvate <=> Chorismate (R01302, EC 4.1.3.40). Catalysed by chorismate lyase: ubiC (AAEY27_20655).
(2) 4-Hydroxybenzoate + all-trans-Polyprenyl diphosphate => 4-Hydroxy-3-polyprenylbenzoate. all-trans-Polyprenyl diphosphate + 4-Hydroxybenzoate <=> 4-Hydroxy-3-polyprenylbenzoate + Diphosphate (R05000, EC 2.5.1.39). Catalysed by 4-hydroxybenzoate polyprenyltransferase: ubiA (AAEY27_20650).
(3) 4-Hydroxy-3-polyprenylbenzoate => 2-Polyprenylphenol. 2-Polyprenylphenol + CO2 <=> 4-Hydroxy-3-polyprenylbenzoate (R04985, EC 4.1.1.98). Catalysed by 4-hydroxy-3-polyprenylbenzoate decarboxylase: ubiD (AAEY27_21090).
(4) 2-Polyprenylphenol => 2-Polyprenyl-6-hydroxyphenol. 2-Polyprenylphenol + NADPH + H+ + Oxygen <=> 2-Polyprenyl-6-hydroxyphenol + NADP+ + H2O (R08768, EC 1.14.13.240). Catalysed by 2-polyprenylphenol 6-hydroxylase: ubiI (AAEY27_04160).
(5) 2-Polyprenyl-6-hydroxyphenol => 2-Polyprenyl-6-methoxyphenol. 2-Polyprenyl-6-hydroxyphenol + S-Adenosyl-L-methionine <=> 2-Polyprenyl-6-methoxyphenol + S-Adenosyl-L-homocysteine (R08769, EC 2.1.1.222). Catalysed by 2-polyprenyl-6-hydroxyphenyl methylase / 3-demethylubiquinone-9 3-methyltransferase: ubiG (AAEY27_07545).
(6) 2-Polyprenyl-6-methoxyphenol => 2-Methoxy-6-all-trans-polyprenyl-1,4-benzoquinol. 2-Polyprenyl-6-methoxyphenol + Oxygen <=> 2-Methoxy-6-all-trans-polyprenyl-1,4-benzoquinol + H2O (R12658, EC 1.14.13.-). Catalysed by 2-octaprenyl-6-methoxyphenol hydroxylase: ubiH (AAEY27_04155).
(7) 2-Methoxy-6-all-trans-polyprenyl-1,4-benzoquinol => 5-Methoxy-2-methyl-3-(all-trans-polyprenyl)benzene-1,4-diol. S-Adenosyl-L-methionine + 2-Methoxy-6-all-trans-polyprenyl-1,4-benzoquinol <=> S-Adenosyl-L-homocysteine + 5-Methoxy-2-methyl-3-(all-trans-polyprenyl)benzene-1,4-diol (R09737, EC 2.1.1.201). Catalysed by demethylmenaquinone methyltransferase / 2-methoxy-6-polyprenyl-1,4-benzoquinol methylase: ubiE.
(8) 5-Methoxy-2-methyl-3-(all-trans-polyprenyl)benzene-1,4-diol => 3-Demethylubiquinol. 5-Methoxy-2-methyl-3-(all-trans-polyprenyl)benzene-1,4-diol + Reduced acceptor + Oxygen <=> 3-Demethylubiquinol + Acceptor + H2O (R12067, EC 1.14.99.60). Catalysed by 3-demethoxyubiquinol 3-hydroxylase: ubiF (AAEY27_15485).
(9) 3-Demethylubiquinol => Ubiquinol. S-Adenosyl-L-methionine + 3-Demethylubiquinol <=> S-Adenosyl-L-homocysteine + Ubiquinol (R12657, EC 2.1.1.64). Catalysed by 2-polyprenyl-6-hydroxyphenyl methylase / 3-demethylubiquinone-9 3-methyltransferase: ubiG.

Tetrahydrofolate biosynthesis, GTP => THF (module M00126, complete in this genome)
(1) GTP => Formamidopyrimidine nucleoside triphosphate. GTP + H2O <=> Formamidopyrimidine nucleoside triphosphate (R00428, EC 3.5.4.16). Catalysed by GTP cyclohydrolase IA: folE (AAEY27_07765).
(2) Formamidopyrimidine nucleoside triphosphate => 2,5-Diaminopyrimidine nucleoside triphosphate. Formamidopyrimidine nucleoside triphosphate + H2O <=> 2,5-Diaminopyrimidine nucleoside triphosphate + Formate (R05046, EC 3.5.4.16). Catalysed by GTP cyclohydrolase IA: folE.
(3) 2,5-Diaminopyrimidine nucleoside triphosphate <=> 2,5-Diamino-6-(5'-triphosphoryl-3',4'-trihydroxy-2'-oxopentyl)-amino-4-oxopyrimidine (R05048, EC 3.5.4.16). Catalysed by GTP cyclohydrolase IA: folE.
(4) 2,5-Diamino-6-(5'-triphosphoryl-3',4'-trihydroxy-2'-oxopentyl)-amino-4-oxopyrimidine => 7,8-Dihydroneopterin 3'-triphosphate. 7,8-Dihydroneopterin 3'-triphosphate + H2O <=> 2,5-Diamino-6-(5'-triphosphoryl-3',4'-trihydroxy-2'-oxopentyl)-amino-4-oxopyrimidine (R04639, EC 3.5.4.16). Catalysed by GTP cyclohydrolase IA: folE.
(5) 7,8-Dihydroneopterin 3'-triphosphate => Dihydroneopterin phosphate. 7,8-Dihydroneopterin 3'-triphosphate + H2O <=> Dihydroneopterin phosphate + Diphosphate (R04638, EC 3.6.1.67). Catalysed by dihydroneopterin triphosphate diphosphatase: nudB (AAEY27_09460).
(6) Dihydroneopterin phosphate => 7,8-Dihydroneopterin. Reaction R04621.
* Alternative to steps 5-6: 7,8-Dihydroneopterin 3'-triphosphate => 7,8-Dihydroneopterin. 7,8-Dihydroneopterin 3'-triphosphate + 3 H2O <=> 7,8-Dihydroneopterin + 3 Orthophosphate (R04620, EC 3.1.3.1). Catalysed by alkaline phosphatase: phoA (AAEY27_17055).
(7) 7,8-Dihydroneopterin => 6-(Hydroxymethyl)-7,8-dihydropterin. 7,8-Dihydroneopterin <=> Glycolaldehyde + 6-(Hydroxymethyl)-7,8-dihydropterin (R03504, EC 4.1.2.25). Catalysed by 7,8-dihydroneopterin aldolase/epimerase/oxygenase: folB (AAEY27_03455).
(8) 6-(Hydroxymethyl)-7,8-dihydropterin => 6-Hydroxymethyl-7,8-dihydropterin diphosphate. ATP + 6-(Hydroxymethyl)-7,8-dihydropterin <=> AMP + 6-Hydroxymethyl-7,8-dihydropterin diphosphate (R03503, EC 2.7.6.3). Catalysed by 2-amino-4-hydroxy-6-hydroxymethyldihydropteridine diphosphokinase: folK (AAEY27_18035).
(9) From the product of step 7: 6-(Hydroxymethyl)-7,8-dihydropterin => Dihydropteroate. 6-(Hydroxymethyl)-7,8-dihydropterin + 4-Aminobenzoate <=> Dihydropteroate + H2O (R03066, EC 2.5.1.15). Catalysed by dihydropteroate synthase: folP (AAEY27_02750).
(10) From the product of step 8: 6-Hydroxymethyl-7,8-dihydropterin diphosphate => Dihydropteroate. 6-Hydroxymethyl-7,8-dihydropterin diphosphate + 4-Aminobenzoate <=> Diphosphate + Dihydropteroate (R03067, EC 2.5.1.15). Catalysed by dihydropteroate synthase: folP.
(11) Dihydropteroate => Dihydrofolate. ATP + Dihydropteroate + L-Glutamate <=> ADP + Orthophosphate + Dihydrofolate (R02237, EC 6.3.2.12, 6.3.2.17). Catalysed by dihydrofolate synthase / folylpolyglutamate synthase: folC (AAEY27_07195).
(12) Dihydrofolate <=> Tetrahydrofolate. Tetrahydrofolate + NAD+ <=> Dihydrofolate + NADH + H+ (R00936, EC 1.5.1.3). Catalysed by dihydrofolate reductase: folA (AAEY27_18450). Alternatively: Tetrahydrofolate + NADP+ <=> Dihydrofolate + NADPH + H+ (R00939, EC 1.5.1.3). Catalysed by dihydrofolate reductase: folA.

Cobalamin biosynthesis, cobyrinate a,c-diamide => cobalamin (module M00122, complete in this genome)
(1) Cob(II)yrinate a,c diamide => Adenosyl cobyrinate a,c diamide. 2 ATP + 2 Cob(II)yrinate a,c diamide + [Reduced NADPH---hemoprotein reductase] <=> 2 Triphosphate + 2 Adenosyl cobyrinate a,c diamide + [Oxidized NADPH---hemoprotein reductase] (R12184, EC 2.5.1.17). Catalysed by cob(I)alamin adenosyltransferase: cobO (AAEY27_10720).
(2) Adenosyl cobyrinate a,c diamide => Adenosyl cobyrinate hexaamide. Reaction R05225.
(3) Adenosyl cobyrinate hexaamide => Adenosyl cobinamide. ATP + Adenosyl cobyrinate hexaamide + (R)-1-Aminopropan-2-ol <=> ADP + Orthophosphate + Adenosyl cobinamide (R07302, EC 6.3.1.10). Catalysed by adenosylcobinamide-phosphate synthase: cbiB (AAEY27_08550).
(4) Adenosyl cobinamide => Adenosyl cobinamide phosphate. Adenosyl cobinamide + ATP <=> Adenosyl cobinamide phosphate + ADP (R05221, EC 2.7.1.156). Catalysed by adenosylcobinamide kinase / adenosylcobinamide-phosphate guanylyltransferase: cobU (AAEY27_08630). Alternatively: Adenosyl cobinamide + GTP <=> Adenosyl cobinamide phosphate + GDP (R06558, EC 2.7.1.156). Catalysed by adenosylcobinamide kinase / adenosylcobinamide-phosphate guanylyltransferase: cobU.
* Alternative to steps 3-4: Adenosyl cobyrinate hexaamide => Adenosyl cobinamide phosphate. Adenosyl cobyrinate hexaamide + D-1-Aminopropan-2-ol O-phosphate + ATP <=> Adenosyl cobinamide phosphate + ADP + Orthophosphate (R06529, EC 6.3.1.10). Catalysed by adenosylcobinamide-phosphate synthase: cbiB.
(5) Adenosyl cobinamide phosphate => Adenosine-GDP-cobinamide. Adenosyl cobinamide phosphate + GTP <=> Adenosine-GDP-cobinamide + Diphosphate (R05222, EC 2.7.7.62). Catalysed by adenosylcobinamide kinase / adenosylcobinamide-phosphate guanylyltransferase: cobU.
(6) New starting compound: Dimethylbenzimidazole => N1-(5-Phospho-alpha-D-ribosyl)-5,6-dimethylbenzimidazole. Nicotinate D-ribonucleotide + Dimethylbenzimidazole <=> Nicotinate + N1-(5-Phospho-alpha-D-ribosyl)-5,6-dimethylbenzimidazole + H+ (R04148, EC 2.4.2.21). Catalysed by nicotinate-nucleotide--dimethylbenzimidazole phosphoribosyltransferase: cobT (AAEY27_08640).
(7) N1-(5-Phospho-alpha-D-ribosyl)-5,6-dimethylbenzimidazole => alpha-Ribazole. Reaction R04594.
(8) Adenosine-GDP-cobinamide + alpha-Ribazole => Cobamide coenzyme. Cobamide coenzyme + GMP <=> Adenosine-GDP-cobinamide + alpha-Ribazole (R05223, EC 2.7.8.26). Catalysed by adenosylcobinamide-GDP ribazoletransferase: cobS (AAEY27_08635).

Pimeloyl-ACP biosynthesis, BioC-BioH pathway, malonyl-ACP => pimeloyl-ACP (module M00572, complete in this genome)
(1) Malonyl-[acyl-carrier protein] => Malonyl-[acp] methyl ester. S-Adenosyl-L-methionine + Malonyl-[acyl-carrier protein] <=> S-Adenosyl-L-homocysteine + Malonyl-[acp] methyl ester (R09543, EC 2.1.1.197). Catalysed by malonyl-CoA O-methyltransferase: bioC (AAEY27_15040).
(2) Malonyl-[acp] methyl ester => 3-Ketoglutaryl-[acp] methyl ester. Malonyl-[acp] methyl ester + Malonyl-[acyl-carrier protein] <=> 3-Ketoglutaryl-[acp] methyl ester + CO2 + Acyl-carrier protein (R10115, EC 2.3.1.41). Catalysed by 3-oxoacyl-[acyl-carrier-protein] synthase I: fabB (AAEY27_07150).
(3) 3-Ketoglutaryl-[acp] methyl ester => 3-Hydroxyglutaryl-[acp] methyl ester. Reaction R10116.
(4) 3-Hydroxyglutaryl-[acp] methyl ester => Enoylglutaryl-[acp] methyl ester. 3-Hydroxyglutaryl-[acp] methyl ester <=> Enoylglutaryl-[acp] methyl ester + H2O (R10117, EC 4.2.1.59). Catalysed by 3-hydroxyacyl-[acyl-carrier-protein] dehydratase: fabZ (AAEY27_17855).
(5) Enoylglutaryl-[acp] methyl ester => Glutaryl-[acp] methyl ester. Enoylglutaryl-[acp] methyl ester + NADPH + H+ <=> Glutaryl-[acp] methyl ester + NADP+ (R10118, EC 1.3.1.10). Catalysed by enoyl-[acyl-carrier protein] reductase I: fabI (AAEY27_10830).
(6) Glutaryl-[acp] methyl ester => 3-Ketopimeloyl-[acp] methyl ester. Glutaryl-[acp] methyl ester + Malonyl-[acyl-carrier protein] <=> 3-Ketopimeloyl-[acp] methyl ester + CO2 + Acyl-carrier protein (R10119, EC 2.3.1.41). Catalysed by 3-oxoacyl-[acyl-carrier-protein] synthase I: fabB.
(7) 3-Ketopimeloyl-[acp] methyl ester => 3-Hydroxypimeloyl-[acp] methyl ester. Reaction R10120.
(8) 3-Hydroxypimeloyl-[acp] methyl ester => Enoylpimeloyl-[acp] methyl ester. 3-Hydroxypimeloyl-[acp] methyl ester <=> Enoylpimeloyl-[acp] methyl ester + H2O (R10121, EC 4.2.1.59). Catalysed by 3-hydroxyacyl-[acyl-carrier-protein] dehydratase: fabZ.
(9) Enoylpimeloyl-[acp] methyl ester => Pimeloyl-[acyl-carrier protein] methyl ester. Enoylpimeloyl-[acp] methyl ester + NADPH + H+ <=> Pimeloyl-[acyl-carrier protein] methyl ester + NADP+ (R10122, EC 1.3.1.10). Catalysed by enoyl-[acyl-carrier protein] reductase I: fabI.
(10) Pimeloyl-[acyl-carrier protein] methyl ester => Pimeloyl-[acyl-carrier protein]. Pimeloyl-[acyl-carrier protein] methyl ester + H2O <=> Pimeloyl-[acyl-carrier protein] + Methanol (R09725, EC 3.1.1.85). Catalysed by pimeloyl-[acyl-carrier protein] methyl ester esterase: bioH (AAEY27_01705).

Siroheme biosynthesis, glutamyl-tRNA => siroheme (module M00846, complete in this genome)
(1) L-Glutamyl-tRNA(Glu) => (S)-4-Amino-5-oxopentanoate. Reaction R04109 (hemA), as in step 2 of module M00121.
(2) (S)-4-Amino-5-oxopentanoate => 5-Aminolevulinate. Reaction R02272 (hemL), as in step 3 of module M00121.
(3) 5-Aminolevulinate => Porphobilinogen. Reaction R00036 (hemB), as in step 4 of module M00121.
(4) Porphobilinogen => Hydroxymethylbilane. Reaction R00084 (hemC), as in step 5 of module M00121.
(5) Hydroxymethylbilane => Uroporphyrinogen III. Reaction R03165 (hemD), as in step 6 of module M00121.
(6) Uroporphyrinogen III => Precorrin 2. 2 S-Adenosyl-L-methionine + Uroporphyrinogen III <=> 2 S-Adenosyl-L-homocysteine + Precorrin 2 (R03194, EC 2.1.1.107). Catalysed by uroporphyrin-III C-methyltransferase / precorrin-2 dehydrogenase / sirohydrochlorin ferrochelatase: cysG (AAEY27_01870), cysG (AAEY27_04760); uroporphyrin-III C-methyltransferase: cobA (AAEY27_08430); uroporphyrin-III C-methyltransferase: hemX (AAEY27_21270).
(7) Precorrin 2 => Sirohydrochlorin. Precorrin 2 + NAD+ <=> Sirohydrochlorin + NADH + H+ (R03947, EC 1.3.1.76). Catalysed by uroporphyrin-III C-methyltransferase / precorrin-2 dehydrogenase / sirohydrochlorin ferrochelatase: cysG.
(8) Sirohydrochlorin => Siroheme. Siroheme + 2 H+ <=> Fe2+ + Sirohydrochlorin (R02864, EC 4.99.1.4). Catalysed by uroporphyrin-III C-methyltransferase / precorrin-2 dehydrogenase / sirohydrochlorin ferrochelatase: cysG.

Thiamine biosynthesis, prokaryotes, AIR (+ DXP/tyrosine) => TMP/TPP (module M00127, complete in this genome)
(1) Sulfur-carrier protein => Adenylyl-[sulfur-carrier protein]. Reaction R07459.
(2) Adenylyl-[sulfur-carrier protein] => Thiocarboxy-[sulfur-carrier protein]. [Enzyme]-S-sulfanylcysteine + Adenylyl-[sulfur-carrier protein] + Reduced acceptor <=> AMP + Thiocarboxy-[sulfur-carrier protein] + [Enzyme]-cysteine + Acceptor (R07461, EC 2.8.1.4). Catalysed by tRNA uracil 4-sulfurtransferase: thiI (AAEY27_16740).
(3) New starting compound: L-Tyrosine => Iminoglycine. L-Tyrosine + S-Adenosyl-L-methionine + Reduced acceptor <=> Iminoglycine + 4-Cresol + 5'-Deoxyadenosine + L-Methionine + Acceptor (R10246, EC 4.1.99.19). Catalysed by 2-iminoacetate synthase: thiH (AAEY27_20930).
(4) 1-Deoxy-D-xylulose 5-phosphate + Iminoglycine + Thiocarboxy-[sulfur-carrier protein] => 2-[(2R,5Z)-2-Carboxy-4-methylthiazol-5(2H)-ylidene]ethyl phosphate. 1-Deoxy-D-xylulose 5-phosphate + Iminoglycine + Thiocarboxy-[sulfur-carrier protein] <=> 2-[(2R,5Z)-2-Carboxy-4-methylthiazol-5(2H)-ylidene]ethyl phosphate + Sulfur-carrier protein + 2 H2O (R10247, EC 2.8.1.10). Catalysed by thiazole synthase: thiG (AAEY27_20925).
(5) 2-[(2R,5Z)-2-Carboxy-4-methylthiazol-5(2H)-ylidene]ethyl phosphate => 2-(2-Carboxy-4-methylthiazol-5-yl)ethyl phosphate. Reaction R09977.
(6) New starting compound: Aminoimidazole ribotide => 4-Amino-2-methyl-5-(phosphooxymethyl)pyrimidine. Aminoimidazole ribotide + S-Adenosyl-L-methionine <=> 4-Amino-2-methyl-5-(phosphooxymethyl)pyrimidine + 5'-Deoxyadenosine + L-Methionine + Formate + CO (R03472, EC 4.1.99.17). Catalysed by phosphomethylpyrimidine synthase: thiC (AAEY27_20905).
(7) 4-Amino-2-methyl-5-(phosphooxymethyl)pyrimidine => 4-Amino-5-hydroxymethyl-2-methylpyrimidine diphosphate. ATP + 4-Amino-2-methyl-5-(phosphooxymethyl)pyrimidine <=> ADP + 4-Amino-5-hydroxymethyl-2-methylpyrimidine diphosphate (R04509, EC 2.7.4.7). Catalysed by hydroxymethylpyrimidine/phosphomethylpyrimidine kinase: thiD (AAEY27_07990).
(8) 4-Amino-5-hydroxymethyl-2-methylpyrimidine diphosphate + 2-(2-Carboxy-4-methylthiazol-5-yl)ethyl phosphate => Thiamin monophosphate. 4-Amino-5-hydroxymethyl-2-methylpyrimidine diphosphate + 2-(2-Carboxy-4-methylthiazol-5-yl)ethyl phosphate <=> Thiamin monophosphate + Diphosphate + CO2 (R10712, EC 2.5.1.3). Catalysed by thiamine-phosphate pyrophosphorylase: thiE (AAEY27_20910).
(9) Thiamin monophosphate => Thiamin diphosphate. ATP + Thiamin monophosphate <=> ADP + Thiamin diphosphate (R00617, EC 2.7.4.16). Catalysed by thiamine-monophosphate kinase: thiL (AAEY27_16770).

Riboflavin biosynthesis, plants and bacteria, GTP => riboflavin/FMN/FAD (module M00125, complete in this genome)
(1) GTP => 2,5-Diamino-6-(5-phospho-D-ribosylamino)pyrimidin-4(3H)-one. GTP + 4 H2O <=> Formate + 2,5-Diamino-6-(5-phospho-D-ribosylamino)pyrimidin-4(3H)-one + 2 Orthophosphate (R00425, EC 3.5.4.25). Catalysed by GTP cyclohydrolase II: ribA (AAEY27_10770).
(2) 2,5-Diamino-6-(5-phospho-D-ribosylamino)pyrimidin-4(3H)-one => 5-Amino-6-(5'-phosphoribosylamino)uracil. 2,5-Diamino-6-(5-phospho-D-ribosylamino)pyrimidin-4(3H)-one + H2O <=> 5-Amino-6-(5'-phosphoribosylamino)uracil + Ammonia (R03459, EC 3.5.4.26). Catalysed by diaminohydroxyphosphoribosylaminopyrimidine deaminase / 5-amino-6-(5-phosphoribosylamino)uracil reductase: ribD (AAEY27_16785).
(3) 5-Amino-6-(5'-phosphoribosylamino)uracil => 5-Amino-6-(5'-phospho-D-ribitylamino)uracil. 5-Amino-6-(5'-phospho-D-ribitylamino)uracil + NADP+ <=> 5-Amino-6-(5'-phosphoribosylamino)uracil + NADPH + H+ (R03458, EC 1.1.1.193). Catalysed by diaminohydroxyphosphoribosylaminopyrimidine deaminase / 5-amino-6-(5-phosphoribosylamino)uracil reductase: ribD.
(4) 5-Amino-6-(5'-phospho-D-ribitylamino)uracil => 5-Amino-6-(1-D-ribitylamino)uracil. 5-Amino-6-(5'-phospho-D-ribitylamino)uracil + H2O <=> 5-Amino-6-(1-D-ribitylamino)uracil + Orthophosphate (R07280, EC 3.1.3.104). Catalysed by FMN hydrolase / 5-amino-6-(5-phospho-D-ribitylamino)uracil phosphatase: yigB (AAEY27_21225).
(5) New starting compound: D-Ribulose 5-phosphate => L-3,4-Dihydroxybutan-2-one 4-phosphate. D-Ribulose 5-phosphate <=> L-3,4-Dihydroxybutan-2-one 4-phosphate + Formate (R07281, EC 4.1.99.12). Catalysed by 3,4-dihydroxy 2-butanone 4-phosphate synthase: ribB (AAEY27_03505).
